# Nitrogen cycle - Thermocrinis albus
KEGG pathway tal01310
Organism: Thermocrinis albus (Prokaryotes > Bacteria > Aquificota > Thermocrinis)
Genes are placed on KEGG's reference pathway by orthology. The organism may not use every step.
Class: Pathway map

## Assimilatory nitrate reduction, nitrate => ammonia (module M00531, complete in this genome)
(1) Nitrate => Nitrite. Nitrite + H2O + 2 Oxidized ferredoxin <=> Nitrate + 2 Reduced ferredoxin (R00791, EC 1.7.7.2). Catalysed by ferredoxin-nitrate reductase: Thal_1318.
(2) Nitrite => Ammonia. Ammonia + 2 H2O + 6 Oxidized ferredoxin <=> Nitrite + 6 Reduced ferredoxin + 6 H+ (R00790, EC 1.7.7.1). Catalysed by ferredoxin-nitrite reductase: Thal_1111.

## Further reactions
* Nitrogen => Ammonia. 16 ATP + Nitrogen + 8 Reduced ferredoxin + 8 H+ + 16 H2O <=> 16 Orthophosphate + 16 ADP + 8 Oxidized ferredoxin + 2 Ammonia + Hydrogen (R05185, EC 1.18.6.1). Catalysed by nitrogenase molybdenum-iron protein alpha chain: Thal_0425; nitrogenase iron protein NifH: Thal_0424.

## Modules complete in this genome
* Assimilatory nitrate reduction, nitrate => ammonia (M00531)
